A KEGG organism pathway
Organism: Danaus plexippus (monarch butterfly) (Eukaryotes > Animals > Insects > Lepidoptera)
The steps and any description are KEGG's general ones. This genome's genes are matched to them by orthology.

Reactions:
* Hydrogen sulfide => L-Cysteine. O-Acetyl-L-serine + Hydrogen sulfide <=> L-Cysteine + Acetate (R00897, EC 2.5.1.47). Catalysed by cysteine synthase: KGM_200776, KGM_200777.

Name of this pathway: Sulfur cycle - Danaus plexippus (monarch butterfly)
KEGG pathway dpl01320
Class: Pathway map

Sulfur is one of the six most common chemical elements CHNOPS that constitute living organisms. This map shows a biogeochemical cycle of sulfur compounds and how different microorganisms are responsible for chemical transformations under different environments including atmospheric, hydrospheric and lithospheric environments. Details of chemical reactions and responsible enzymes are shown in map00920 for Sulfur metabolism. Here chemical transformations are represented by KEGG modules, including sulfur reduction from elemental sulfur to hydrogen sulfide by sulfur-reducing bacteria and archaea, sulfide oxidation from hydrogen sulfide to elemental sulfur by sulfur-oxidizing phototrophs, sulfur oxidataion from thiosulfate to sulfate by sulfur-oxidizing chemotrophs, dissimilatory sulfate reduction by sulfate-reducing bacteria and archaea, and assimilatory sulfate reduction by both prokaryotes and eukaryotes excluding animals.
